L-asparagine degradation I in an organism or community that the file does not name
Subsystem of GCA_025147325.1 (dienerlab/2026_strain_course), a genome-scale metabolic model of an organism or community that the file does not name. It holds 4 reactions and 3 genes.

- H2O + L-Glutamine -> L-Glutamate + NH3 in the cytosol. L-Glutamine amidohydrolase (EC 3.5.1.38, 3.5.1.1), encoded by CP102262_1_1922 or CP102262_1_252. KEGG R00256; MetaNetX MNXR100030.
- H2O + L-Asparagine -> NH3 + L-Aspartate in the cytosol. L-Asparagine amidohydrolase (EC 3.5.1.38, 3.5.1.1), encoded by CP102262_1_1922 or CP102262_1_252. KEGG R00485; MetaNetX MNXR96056.
- L-Aspartate -> NH3 + Fumarate in the cytosol. L-Aspartate ammonia-lyase (EC 4.3.1.1), encoded by CP102262_1_1922 or CP102262_1_1885 or CP102262_1_252. KEGG R00490; MetaNetX MNXR96099.
- H2O + D-Glutamine -> NH3 + D-Glutamate in the cytosol. D-Glutamine amidohydrolase (EC 3.5.1.38, 3.5.1.1), encoded by CP102262_1_1922 or CP102262_1_252. KEGG R01579; MetaNetX MNXR107063.

Genes: CP102262_1_1922, CP102262_1_252, CP102262_1_1885